Pathway: Nucleotide metabolism - Corvus brachyrhynchos (American crow)
KEGG pathway cbrc01232
Organism: Corvus brachyrhynchos (American crow) (Eukaryotes > Animals > Birds > Passeriformes)
The steps and any description are KEGG's general ones. This genome's genes are matched to them by orthology.
Class: Pathway map

[Deoxyribonucleotide biosynthesis, ADP/GDP/CDP/UDP => dATP/dGTP/dCTP/dUTP (module M00053, complete in this genome)]
1) ADP => dADP. dADP + Thioredoxin disulfide + H2O <=> Thioredoxin + ADP (R02017, EC 1.17.4.1). Catalysed by ribonucleoside-diphosphate reductase subunit M1: RRM1 (103621838); ribonucleoside-diphosphate reductase subunit M2: RRM2B (103612953), RRM2 (103622774).
2) dADP <=> dATP. ATP + dADP <=> ADP + dATP (R01137, EC 2.7.4.6). Catalysed by nucleoside-diphosphate kinase: NME7 (103614036), NME6 (103617101), NME3 (103620467), 103625043; adenylate/nucleoside-diphosphate kinase: AK9 (103619391).
3) New starting compound: GDP => dGDP. dGDP + Thioredoxin disulfide + H2O <=> GDP + Thioredoxin (R02019, EC 1.17.4.1). Catalysed by ribonucleoside-diphosphate reductase subunit M1: RRM1; ribonucleoside-diphosphate reductase subunit M2: RRM2B, RRM2.
4) dGDP <=> dGTP. ATP + dGDP <=> ADP + dGTP (R01857, EC 2.7.4.6). Catalysed by nucleoside-diphosphate kinase: NME7, NME6, NME3, 103625043; adenylate/nucleoside-diphosphate kinase: AK9.
5) New starting compound: CDP => dCDP. dCDP + Thioredoxin disulfide + H2O <=> Thioredoxin + CDP (R02024, EC 1.17.4.1). Catalysed by ribonucleoside-diphosphate reductase subunit M1: RRM1; ribonucleoside-diphosphate reductase subunit M2: RRM2B, RRM2.
6) dCDP <=> dCTP. ATP + dCDP <=> ADP + dCTP (R02326, EC 2.7.4.6). Catalysed by nucleoside-diphosphate kinase: NME7, NME6, NME3, 103625043; adenylate/nucleoside-diphosphate kinase: AK9.
7) New starting compound: UDP <=> dUDP. dUDP + Thioredoxin disulfide + H2O <=> Thioredoxin + UDP (R02018, EC 1.17.4.1). Catalysed by ribonucleoside-diphosphate reductase subunit M1: RRM1; ribonucleoside-diphosphate reductase subunit M2: RRM2B, RRM2.
8) dUDP <=> dUTP. ATP + dUDP <=> ADP + dUTP (R02331, EC 2.7.4.6). Catalysed by nucleoside-diphosphate kinase: NME7, NME6, NME3, 103625043; adenylate/nucleoside-diphosphate kinase: AK9.

[Adenine ribonucleotide degradation, AMP => Urate (module M00958, complete in this genome)]
1) AMP => IMP. AMP + H2O <=> IMP + Ammonia (R00181, EC 3.5.4.6). Catalysed by AMP deaminase: AMPD2 (103619491), AMPD1 (103625278), AMPD3 (103625453).
2) IMP => Inosine. IMP + H2O <=> Inosine + Orthophosphate (R01126, EC 3.1.3.5). Catalysed by 5'-nucleotidase: NT5M (103615565), NT5C1A (103616840), NT5DC4 (103620317), NT5C (103621738), 103622861, NT5C2 (103624564), 103624937; 5'-nucleotidase: NT5E (103621467).
3) From the substrate of step 1: AMP => Adenosine. AMP + H2O <=> Adenosine + Orthophosphate (R00183, EC 3.1.3.5). Catalysed by 5'-nucleotidase: NT5M, NT5C1A, NT5DC4, NT5C, 103622861, NT5C2, 103624937; 5'-nucleotidase: NT5E.
4) Adenosine => Inosine. Adenosine + H2O <=> Inosine + Ammonia (R01560, EC 3.5.4.4). Catalysed by adenosine deaminase: ADA (103617147); purine-nucleoside/S-methyl-5'-thioadenosine phosphorylase / adenosine deaminase: LACC1 (103615142); adenosine deaminase CECR1: ADA2 (103624694).
5) Inosine <=> Hypoxanthine. Inosine + Orthophosphate <=> Hypoxanthine + alpha-D-Ribose 1-phosphate (R01863, EC 2.4.2.1). Catalysed by purine-nucleoside phosphorylase: PNP (103620279); purine-nucleoside/S-methyl-5'-thioadenosine phosphorylase / adenosine deaminase: LACC1.
6) Hypoxanthine => Xanthine. Hypoxanthine + NAD+ + H2O <=> Xanthine + NADH + H+ (R01768, EC 1.17.1.4). Catalysed by xanthine dehydrogenase/oxidase: XDH (103612682). Alternatively: Hypoxanthine + Oxygen + H2O <=> Xanthine + Hydrogen peroxide (R01769, EC 1.17.3.2). Catalysed by xanthine dehydrogenase/oxidase: XDH.
7) Xanthine => Urate. Xanthine + NAD+ + H2O <=> Urate + NADH + H+ (R02103, EC 1.17.1.4). Catalysed by xanthine dehydrogenase/oxidase: XDH. Alternatively: Xanthine + H2O + Oxygen <=> Urate + Hydrogen peroxide (R02107, EC 1.17.3.2). Catalysed by xanthine dehydrogenase/oxidase: XDH.

[Pyrimidine deoxyribonucleotide biosynthesis, UDP => dTTP (module M00938, complete in this genome)]
1) UDP <=> dUDP. Reaction R02018 (RRM1, RRM2B, RRM2), as in step 7 of module M00053.
2) dUDP <=> dUTP. Reaction R02331 (NME7, NME6, NME3, 103625043, AK9), as in step 8 of module M00053.
3) dUTP => dUMP. dUTP + H2O <=> dUMP + Diphosphate (R02100, EC 3.6.1.23). Catalysed by dUTP diphosphatase: DUT (103621257).
4) dUMP => dTMP. dUMP + 5,10-Methylenetetrahydrofolate <=> Dihydrofolate + dTMP (R02101, EC 2.1.1.45). Catalysed by thymidylate synthase: TYMS (103618452).
5) dTMP => dTDP. ATP + dTMP <=> ADP + dTDP (R02094, EC 2.7.4.9). Catalysed by dTMP kinase: DTYMK (103611949).
6) dTDP <=> dTTP. ATP + dTDP <=> ADP + dTTP (R02093, EC 2.7.4.6). Catalysed by nucleoside-diphosphate kinase: NME7, NME6, NME3, 103625043; adenylate/nucleoside-diphosphate kinase: AK9.

[Adenine ribonucleotide biosynthesis, IMP => ADP,ATP (module M00049, complete in this genome)]
1) IMP => N6-(1,2-Dicarboxyethyl)-AMP. GTP + IMP + L-Aspartate <=> GDP + Orthophosphate + N6-(1,2-Dicarboxyethyl)-AMP (R01135, EC 6.3.4.4). Catalysed by adenylosuccinate synthase: ADSS1 (103612249), ADSS2 (103621468).
2) N6-(1,2-Dicarboxyethyl)-AMP => AMP. N6-(1,2-Dicarboxyethyl)-AMP <=> Fumarate + AMP (R01083, EC 4.3.2.2). Catalysed by adenylosuccinate lyase: ADSL (103618104).
3) AMP <=> ADP. ATP + AMP <=> 2 ADP (R00127, EC 2.7.4.3). Catalysed by adenylate kinase: AK7 (103612227), AK2 (103616846), AK4 (103621724), AK5 (103621942), AK8 (103623140), AK1 (103623189); adenylate kinase: AK6 (103618984); adenylate/nucleoside-diphosphate kinase: AK9. Alternatively: Nucleoside triphosphate + AMP <=> NDP + ADP (R00333, EC 2.7.4.10). Catalysed by nucleoside-triphosphate--adenylate kinase: AK3 (103614595).
4) ADP <=> ATP. ATP + NDP <=> ADP + Nucleoside triphosphate (R00331, EC 2.7.4.6). Catalysed by nucleoside-diphosphate kinase: NME7, NME6, NME3, 103625043; adenylate/nucleoside-diphosphate kinase: AK9.

[Guanine ribonucleotide biosynthesis, IMP => GDP,GTP (module M00050, complete in this genome)]
1) IMP => Xanthosine 5'-phosphate. IMP + NAD+ + H2O <=> Xanthosine 5'-phosphate + NADH + H+ (R01130, EC 1.1.1.205). Catalysed by IMP dehydrogenase: IMPDH2 (103614445).
2) Xanthosine 5'-phosphate => GMP. ATP + Xanthosine 5'-phosphate + Ammonia <=> AMP + Diphosphate + GMP (R01230, EC 6.3.5.2). Catalysed by GMP synthase (glutamine-hydrolysing): GMPS (103615731). Alternatively: ATP + Xanthosine 5'-phosphate + L-Glutamine + H2O <=> AMP + Diphosphate + GMP + L-Glutamate (R01231, EC 6.3.5.2). Catalysed by GMP synthase (glutamine-hydrolysing): GMPS.
3) GMP <=> GDP. ATP + GMP <=> ADP + GDP (R00332, EC 2.7.4.8). Catalysed by guanylate kinase: GUK1 (103623920).
4) GDP <=> GTP. ATP + GDP <=> ADP + GTP (R00330, EC 2.7.4.6). Catalysed by nucleoside-diphosphate kinase: NME7, NME6, NME3, 103625043; adenylate/nucleoside-diphosphate kinase: AK9.

[Pyrimidine ribonucleotide biosynthesis, UMP => UDP/UTP,CDP/CTP (module M00052, complete in this genome)]
1) UMP <=> UDP. ATP + UMP <=> ADP + UDP (R00158, EC 2.7.4.14). Catalysed by UMP-CMP kinase: CMPK1 (103621964); UMP-CMP kinase 2, mitochondrial: CMPK2 (103622844).
2) UDP <=> UTP. ATP + UDP <=> ADP + UTP (R00156, EC 2.7.4.6). Catalysed by nucleoside-diphosphate kinase: NME7, NME6, NME3, 103625043; adenylate/nucleoside-diphosphate kinase: AK9.
3) UTP => CTP. ATP + UTP + Ammonia <=> ADP + Orthophosphate + CTP (R00571, EC 6.3.4.2). Catalysed by CTP synthase: CTPS2 (103611705), CTPS1 (103613765). Alternatively: ATP + UTP + L-Glutamine + H2O <=> ADP + Orthophosphate + CTP + L-Glutamate (R00573, EC 6.3.4.2). Catalysed by CTP synthase: CTPS2, CTPS1.
4) CTP <=> CDP. ATP + CDP <=> ADP + CTP (R00570, EC 2.7.4.6). Catalysed by nucleoside-diphosphate kinase: NME7, NME6, NME3, 103625043; adenylate/nucleoside-diphosphate kinase: AK9.

[Guanine ribonucleotide degradation, GMP => Urate (module M00959, complete in this genome)]
1) GMP => Guanosine. GMP + H2O <=> Guanosine + Orthophosphate (R01227, EC 3.1.3.5). Catalysed by 5'-nucleotidase: NT5M, NT5C1A, NT5DC4, NT5C, 103622861, NT5C2, 103624937; 5'-nucleotidase: NT5E.
2) Guanosine <=> Guanine. Guanosine + Orthophosphate <=> Guanine + alpha-D-Ribose 1-phosphate (R02147, EC 2.4.2.1). Catalysed by purine-nucleoside phosphorylase: PNP; purine-nucleoside/S-methyl-5'-thioadenosine phosphorylase / adenosine deaminase: LACC1.
3) Guanine => Xanthine. Guanine + H2O <=> Xanthine + Ammonia (R01676, EC 3.5.4.3). Catalysed by guanine deaminase: GDA (103616445).
4) Xanthine => Urate. Reaction R02103 (XDH), as in step 7 of module M00958. Alternatively: Reaction R02107 (XDH), as in step 7 of module M00958.

[Further reactions]
* ADP => AMP. ADP + H2O <=> AMP + Orthophosphate (R00122, EC 3.6.1.5). Catalysed by apyrase: ENTPD3 (103615820), 103619762, 103619763, ENTPD1 (103624528).
* Adenine <=> AMP. AMP + Diphosphate <=> Adenine + 5-Phospho-alpha-D-ribose 1-diphosphate (R00190, EC 2.4.2.7). Catalysed by adenine phosphoribosyltransferase: APRT (103620565).
* Hypoxanthine => IMP. IMP + Diphosphate <=> Hypoxanthine + 5-Phospho-alpha-D-ribose 1-diphosphate (R01132, EC 2.4.2.8). Catalysed by hypoxanthine phosphoribosyltransferase: 103617089, 103617248, HPRT1 (103623462).
* GDP => GMP. GDP + H2O <=> GMP + Orthophosphate (R00328, EC 3.6.1.5, 3.6.1.6). Catalysed by apyrase: ENTPD3, 103619762, 103619763, ENTPD1; ectonucleoside triphosphate diphosphohydrolase 5/6: ENTPD6 (103617474), ENTPD5 (103620865); soluble calcium-activated nucleotidase 1: CANT1 (103613237); ectonucleoside triphosphate diphosphohydrolase 4: ENTPD4 (103614902).
* GMP => IMP. IMP + Ammonia + NADP+ <=> GMP + NADPH + H+ (R01134, EC 1.7.1.7). Catalysed by GMP reductase: GMPR (103613185).
* Deoxyguanosine => dGMP. ATP + Deoxyguanosine <=> ADP + dGMP (R01967, EC 2.7.1.113). Catalysed by deoxycitidine/deoxyadenosine/deoxyguanosine kinase: 103611393, DCK (103618957); deoxyguanosine kinase: DGUOK (103622623).
* dGMP => Deoxyguanosine. dGMP + H2O <=> Deoxyguanosine + Orthophosphate (R01968, EC 3.1.3.5, 3.1.3.89). Catalysed by 5'-nucleotidase: NT5M, NT5C1A, NT5DC4, NT5C, 103622861, NT5C2, 103624937; 5'-deoxynucleotidase: HDDC2 (103619415); 5'-nucleotidase: NT5E.
* Deoxyguanosine <=> Guanine. Deoxyguanosine + Orthophosphate <=> Guanine + 2-Deoxy-D-ribose 1-phosphate (R01969, EC 2.4.2.1). Catalysed by purine-nucleoside phosphorylase: PNP.
* Guanine => GMP. GMP + Diphosphate <=> Guanine + 5-Phospho-alpha-D-ribose 1-diphosphate (R01229, EC 2.4.2.8). Catalysed by hypoxanthine phosphoribosyltransferase: 103617089, 103617248, HPRT1.
* dGMP <=> dGDP. ATP + dGMP <=> ADP + dGDP (R02090, EC 2.7.4.8). Catalysed by guanylate kinase: GUK1.
* CDP => CMP. CDP + H2O <=> CMP + Orthophosphate (R00514, EC 3.6.1.5). Catalysed by apyrase: ENTPD3, 103619762, 103619763, ENTPD1.
* UMP => Uridine. UMP + H2O <=> Uridine + Orthophosphate (R00963, EC 3.1.3.5). Catalysed by 5'-nucleotidase: NT5M, NT5C1A, NT5DC4, NT5C, 103622861, NT5C2, 103624937; 5'-nucleotidase: NT5E.
* Uridine => UMP. ATP + Uridine <=> ADP + UMP (R00964, EC 2.7.1.48). Catalysed by uridine kinase: UCK2 (103612702), 103615213, UCKL1 (103616297), UCK1 (103623262).
* Uridine => UMP. GTP + Uridine <=> GDP + UMP (R00968, EC 2.7.1.48). Catalysed by uridine kinase: UCK2, 103615213, UCKL1, UCK1.
* Uridine <=> Uracil. Uridine + Orthophosphate <=> Uracil + alpha-D-Ribose 1-phosphate (R01876, EC 2.4.2.3). Catalysed by uridine phosphorylase: UPP2 (103616775), UPP1 (103618770).
* CMP => Cytidine. CMP + H2O <=> Cytidine + Orthophosphate (R00511, EC 3.1.3.5, 3.1.3.91). Catalysed by 5'-nucleotidase: NT5M, NT5C1A, NT5DC4, NT5C, 103622861, NT5C2, 103624937; 5'-nucleotidase: NT5E; 7-methylguanosine nucleotidase: NT5C3A (103615777), NT5C3B (103624285).
* Cytidine => CMP. ATP + Cytidine <=> ADP + CMP (R00513, EC 2.7.1.48). Catalysed by uridine kinase: UCK2, 103615213, UCKL1, UCK1.
* CMP <=> CDP. ATP + CMP <=> ADP + CDP (R00512, EC 2.7.4.14). Catalysed by UMP-CMP kinase: CMPK1; UMP-CMP kinase 2, mitochondrial: CMPK2.
* Cytidine => CMP. GTP + Cytidine <=> GDP + CMP (R00517, EC 2.7.1.48). Catalysed by uridine kinase: UCK2, 103615213, UCKL1, UCK1.
* Cytidine => Uridine. Cytidine + H2O <=> Uridine + Ammonia (R01878, EC 3.5.4.5). Catalysed by cytidine deaminase: CDA (103616179).
* dCMP => dUMP. dCMP + H2O <=> dUMP + Ammonia (R01663, EC 3.5.4.12). Catalysed by dCMP deaminase: DCTD (103622579).
* dUMP => dUDP. ATP + dUMP <=> ADP + dUDP (R02098, EC 2.7.4.9). Catalysed by dTMP kinase: DTYMK.
* dUMP => Deoxyuridine. dUMP + H2O <=> Deoxyuridine + Orthophosphate (R02102, EC 3.1.3.5, 3.1.3.89). Catalysed by 5'-nucleotidase: NT5M, NT5C1A, NT5DC4, NT5C, 103622861, NT5C2, 103624937; 5'-deoxynucleotidase: HDDC2; 5'-nucleotidase: NT5E.
* Deoxyuridine => dUMP. ATP + Deoxyuridine <=> ADP + dUMP (R02099, EC 2.7.1.21). Catalysed by thymidine kinase: TK1 (103613545), TK2 (103617219).
* dCMP => Deoxycytidine. dCMP + H2O <=> Deoxycytidine + Orthophosphate (R01664, EC 3.1.3.5, 3.1.3.89). Catalysed by 5'-nucleotidase: NT5M, NT5C1A, NT5DC4, NT5C, 103622861, NT5C2, 103624937; 5'-deoxynucleotidase: HDDC2; 5'-nucleotidase: NT5E.
* Deoxycytidine => dCMP. ATP + Deoxycytidine <=> ADP + dCMP (R01666, EC 2.7.1.74). Catalysed by deoxycitidine/deoxyadenosine/deoxyguanosine kinase: 103611393, DCK.
* dCMP <=> dCDP. ATP + dCMP <=> ADP + dCDP (R01665, EC 2.7.4.14). Catalysed by UMP-CMP kinase: CMPK1; UMP-CMP kinase 2, mitochondrial: CMPK2.
* Deoxycytidine => Deoxyuridine. Deoxycytidine + H2O <=> Deoxyuridine + Ammonia (R02485, EC 3.5.4.5). Catalysed by cytidine deaminase: CDA.
* dTMP => Thymidine. dTMP + H2O <=> Thymidine + Orthophosphate (R01569, EC 3.1.3.5, 3.1.3.89). Catalysed by 5'-nucleotidase: NT5M, NT5C1A, NT5DC4, NT5C, 103622861, NT5C2, 103624937; 5'-deoxynucleotidase: HDDC2; 5'-nucleotidase: NT5E.
* Thymidine => dTMP. ATP + Thymidine <=> ADP + dTMP (R01567, EC 2.7.1.21). Catalysed by thymidine kinase: TK1, TK2.
* dTDP => dTMP. dTDP + H2O <=> dTMP + Orthophosphate (R02092, EC 3.6.1.5). Catalysed by apyrase: ENTPD3, 103619762, 103619763, ENTPD1.
* dTTP => dTDP. dTTP + H2O <=> dTDP + Orthophosphate (R02095, EC 3.6.1.5). Catalysed by apyrase: ENTPD3, 103619762, 103619763, ENTPD1.
* dTTP => dTMP. dTTP + H2O <=> dTMP + Diphosphate (R11323, EC 3.6.1.9, 3.6.1.-). Catalysed by ectonucleotide pyrophosphatase/phosphodiesterase family member 1/3: ENPP1 (103619317), ENPP3 (103619426); putative bifunctional nucleoside triphosphate pyrophosphatase / methyltransferase: ASMTL (103611791).
* Adenosine <=> AMP. ATP + Adenosine <=> ADP + AMP (R00185, EC 2.7.1.20). Catalysed by adenosine kinase: ADK (103623705).
* Adenosine <=> Adenine. Adenosine + Orthophosphate <=> Adenine + alpha-D-Ribose 1-phosphate (R01561, EC 2.4.2.1). Catalysed by purine-nucleoside phosphorylase: PNP; purine-nucleoside/S-methyl-5'-thioadenosine phosphorylase / adenosine deaminase: LACC1.
* Xanthine => Xanthosine 5'-phosphate. Xanthosine 5'-phosphate + Diphosphate <=> Xanthine + 5-Phospho-alpha-D-ribose 1-diphosphate (R02142, EC 2.4.2.8). Catalysed by hypoxanthine phosphoribosyltransferase: 103617089, 103617248, HPRT1.
* Xanthosine 5'-phosphate => Xanthosine. Xanthosine 5'-phosphate + H2O <=> Xanthosine + Orthophosphate (R02719, EC 3.1.3.5). Catalysed by 5'-nucleotidase: NT5M, NT5C1A, NT5DC4, NT5C, 103622861, NT5C2, 103624937; 5'-nucleotidase: NT5E.
* Xanthosine <=> Xanthine. Xanthosine + Orthophosphate <=> Xanthine + alpha-D-Ribose 1-phosphate (R02297, EC 2.4.2.1). Catalysed by purine-nucleoside phosphorylase: PNP.
* ATP => ADP. ATP + H2O <=> ADP + Orthophosphate (R00086, EC 3.6.1.15, 3.6.1.5, 3.6.1.-). Catalysed by adenosinetriphosphatase: ENTPD2 (103625031); apyrase: ENTPD3, 103619762, 103619763, ENTPD1; nucleoside-triphosphatase: NTPCR (103624159).
* ATP => AMP. ATP + H2O <=> AMP + Diphosphate (R00087, EC 3.6.1.9). Catalysed by ectonucleotide pyrophosphatase/phosphodiesterase family member 1/3: ENPP1, ENPP3.
* GTP => GDP. GTP + H2O <=> GDP + Orthophosphate (R00335, EC 3.6.1.5). Catalysed by apyrase: ENTPD3, 103619762, 103619763, ENTPD1.
* GTP => GMP. GTP + H2O <=> GMP + Diphosphate (R00426, EC 3.6.1.9). Catalysed by ectonucleotide pyrophosphatase/phosphodiesterase family member 1/3: ENPP1, ENPP3.
* UTP => UDP. UTP + H2O <=> UDP + Orthophosphate (R00159, EC 3.6.1.5). Catalysed by apyrase: ENTPD3, 103619762, 103619763, ENTPD1.
* UTP => UMP. UTP + H2O <=> UMP + Diphosphate (R00662, EC 3.6.1.9, 3.6.1.-). Catalysed by ectonucleotide pyrophosphatase/phosphodiesterase family member 1/3: ENPP1, ENPP3; putative bifunctional nucleoside triphosphate pyrophosphatase / methyltransferase: ASMTL.
* CTP => CMP. CTP + H2O <=> CMP + Diphosphate (R00515, EC 3.6.1.9, 3.6.1.-). Catalysed by ectonucleotide pyrophosphatase/phosphodiesterase family member 1/3: ENPP1, ENPP3; putative bifunctional nucleoside triphosphate pyrophosphatase / methyltransferase: ASMTL.
* CTP => CDP. CTP + H2O <=> CDP + Orthophosphate (R00569, EC 3.6.1.5). Catalysed by apyrase: ENTPD3, 103619762, 103619763, ENTPD1.
* XTP => Xanthosine 5'-phosphate. XTP + H2O <=> Xanthosine 5'-phosphate + Diphosphate (R02720, EC 3.6.1.66). Catalysed by XTP/dITP diphosphohydrolase: ITPA (103612715).
* dIDP <=> dITP. ATP + dIDP <=> ADP + dITP (R03530, EC 2.7.4.6). Catalysed by nucleoside-diphosphate kinase: NME7, NME6, NME3, 103625043; adenylate/nucleoside-diphosphate kinase: AK9.
* dITP => 2'-Deoxyinosine 5'-phosphate. dITP + H2O <=> 2'-Deoxyinosine 5'-phosphate + Diphosphate (R03531, EC 3.6.1.66). Catalysed by XTP/dITP diphosphohydrolase: ITPA.
* 2'-Deoxyinosine 5'-phosphate => Deoxyinosine. 2'-Deoxyinosine 5'-phosphate + H2O <=> Deoxyinosine + Orthophosphate (R12958, EC 3.1.3.5, 3.1.3.89). Catalysed by 5'-nucleotidase: NT5M, NT5C1A, NT5DC4, NT5C, 103622861, NT5C2, 103624937; 5'-deoxynucleotidase: HDDC2; 5'-nucleotidase: NT5E.
* Deoxyinosine <=> Hypoxanthine. Deoxyinosine + Orthophosphate <=> Hypoxanthine + 2-Deoxy-D-ribose 1-phosphate (R02748, EC 2.4.2.1). Catalysed by purine-nucleoside phosphorylase: PNP.
* ITP => IDP. ITP + H2O <=> IDP + Orthophosphate (R00719, EC 3.6.1.5). Catalysed by apyrase: ENTPD3, 103619762, 103619763, ENTPD1.
* IDP <=> ITP. ATP + IDP <=> ADP + ITP (R00722, EC 2.7.4.6). Catalysed by nucleoside-diphosphate kinase: NME7, NME6, NME3, 103625043; adenylate/nucleoside-diphosphate kinase: AK9.
* IDP => IMP. IDP + H2O <=> IMP + Orthophosphate (R00961, EC 3.6.1.5, 3.6.1.6). Catalysed by apyrase: ENTPD3, 103619762, 103619763, ENTPD1; ectonucleoside triphosphate diphosphohydrolase 5/6: ENTPD6, ENTPD5; soluble calcium-activated nucleotidase 1: CANT1; ectonucleoside triphosphate diphosphohydrolase 4: ENTPD4.
* dAMP <=> dADP. ATP + dAMP <=> ADP + dADP (R01547, EC 2.7.4.3). Catalysed by adenylate kinase: AK7, AK2, AK4, AK5, AK8, AK1; adenylate kinase: AK6; adenylate/nucleoside-diphosphate kinase: AK9.
* dAMP => Deoxyadenosine. dAMP + H2O <=> Deoxyadenosine + Orthophosphate (R02088, EC 3.1.3.5, 3.1.3.89). Catalysed by 5'-nucleotidase: NT5M, NT5C1A, NT5DC4, NT5C, 103622861, NT5C2, 103624937; 5'-deoxynucleotidase: HDDC2; 5'-nucleotidase: NT5E.
* Deoxyadenosine => dAMP. ATP + Deoxyadenosine <=> ADP + dAMP (R02089, EC 2.7.1.76). Catalysed by deoxycitidine/deoxyadenosine/deoxyguanosine kinase: 103611393, DCK.
* Deoxyadenosine => Deoxyinosine. Deoxyadenosine + H2O <=> Deoxyinosine + Ammonia (R02556, EC 3.5.4.4). Catalysed by adenosine deaminase: ADA; adenosine deaminase CECR1: ADA2.
* Deoxyadenosine <=> Adenine. Deoxyadenosine + Orthophosphate <=> Adenine + 2-Deoxy-D-ribose 1-phosphate (R02557, EC 2.4.2.1). Catalysed by purine-nucleoside phosphorylase: PNP.

[Modules complete in this genome]
* Adenine ribonucleotide biosynthesis, IMP => ADP,ATP (M00049)
* Guanine ribonucleotide biosynthesis, IMP => GDP,GTP (M00050)
* Pyrimidine ribonucleotide biosynthesis, UMP => UDP/UTP,CDP/CTP (M00052)
* Deoxyribonucleotide biosynthesis, ADP/GDP/CDP/UDP => dATP/dGTP/dCTP/dUTP (M00053)
* Pyrimidine deoxyribonucleotide biosynthesis, UDP => dTTP (M00938)
* Guanine ribonucleotide degradation, GMP => Urate (M00959)
* Adenine ribonucleotide degradation, AMP => Urate (M00958)
